Cofactor and Prosthetic Group Metabolism in an organism or community that the file does not name
Subsystem of GCF_001423985 (apachecolab/GEM-Generation-Pipeline), a genome-scale metabolic model of an organism or community that the file does not name. It holds 16 reactions and 17 genes.
The model file names no subsystems; reactions are grouped by the subsystem or pathway that their identifiers have in BiGG, VMH, KEGG or MetaCyc, so a group may be only a fragment of its pathway.

reaction | equation | compartment | EC | gene rule | PMID
ATP:GTP 3'-diphosphotransferase | ATP + GTP → AMP + Guanosine 3'-diphosphate 5'-triphosphate + H+ | cytosol | 2.7.6.5 | WP_056072953.1 | -
6-hydroxymethyl-dihydropterin pyrophosphokinase | 6-hydroxymethyl dihydropterin + ATP → 6-hydroxymethyl-dihydropterin pyrophosphate + AMP + H+ | cytosol | - | - | -
Mevalonate kinase (atp) | ATP + R Mevalonate → R 5 Phosphomevalonate + ADP + H+ | cytosol | - | WP_056072098.1 | -
Nucleotide phosphatase | Nicotinate D-ribonucleoside + Phosphate ⇌ Nicotinate + Alpha-D-Ribose 1-phosphate + H+ | cytosol | - | - | -
Pantothenate synthase | Beta-Alanine + ATP + (R)-Pantoate → AMP + (R)-Pantothenate + Diphosphate + H+ | cytosol | - | WP_056071595.1 | -
Riboflavin synthase | 4-(1-D-Ribitylamino)-5-aminouracil + 3,4-dihydroxy-2-butanone 4-phosphate → 6,7-Dimethyl-8-(1-D-ribityl)lumazine + 2 H2O + Phosphate | cytosol | - | WP_056069619.1 | -
Staphyloferrin A Mediated Iron Acquisition | Fe2+ + Staphyloferrin A ⇌ Iron bound extracellular staphyloferrin A | extracellular space | - | WP_056072764.1 | -
Staphyloferrin B Mediated Iron Acquisition | Fe2+ + Staphyloferrin B ⇌ Iron bound extracellular staphyloferrin B | extracellular space | - | WP_056072764.1 | -
Superoxide dismutase | 2 Superoxide anion + 2 H+ → Hydrogen peroxide + O2 | cytosol | - | WP_056067599.1 | -
Hydrogen peroxide reductase (thioredoxin) | Hydrogen peroxide + Reduced thioredoxin → 2 H2O + Oxidized thioredoxin | cytosol | 1.11.1.15, 1.11.1.16 | WP_056065759.1 or WP_056066513.1 or WP_056066516.1 or WP_056068034.1 or WP_056072021.1 or WP_162239694.1 or (WP_056066513.1 and WP_056066516.1) or (WP_056066516.1 and WP_056068034.1) or (WP_056066516.1 and WP_056072021.1) or (WP_056068034.1 and WP_056070651.1) or (WP_056070651.1 and WP_056072021.1) | -
Thiazole phosphate synthesis | ATP + L-Cysteine + 1-deoxy-D-xylulose 5-phosphate + L-Tyrosine → 4-Hydroxy-benzyl alcohol + 4-Methyl-5-(2-phosphoethyl)-thiazole + L-Alanine + AMP + CO2 + H2O + Diphosphate + H+ | cytosol | - | WP_056070856.1 | -
Glycine-cleavage complex | GcvH N6-(lipoyl)lysine + Glycine + H+ → CO2 + S-Aminomethyldihydrolipoylprotein (gcvH) | cytosol | - | WP_056068085.1 | -
Glycine cleavage complex | S-Aminomethyldihydrolipoylprotein (gcvH) + 5,6,7,8-Tetrahydrofolate → Dihydrolipolprotein (gcvH) + 5,10-Methylenetetrahydrofolate + Ammonium | cytosol | - | WP_056068085.1 and WP_056073329.1 | -
Glycine-cleavage complex | Dihydrolipolprotein (gcvH) + NAD+ ⇌ GcvH N6-(lipoyl)lysine + H+ + NADH | cytosol | - | WP_056068085.1 | -
GcvH-L complex ADP ribosylation | N-Lipoyl gcvh-L protein + NAD+ → N-Lipoyl ADP-ribose gcvh-L protein + Nicotinamide | cytosol | - | - | -
GcvH-L complex reverse ADP ribosylation | N-Lipoyl ADP-ribose gcvh-L protein + H2O → ADPribose + N-Lipoyl gcvh-L protein + H+ | cytosol | - | WP_056066842.1 | -